AGORA2 Klebsiella pneumoniae NTUH K2044: Flavonoid, isoflavonoid, and polyphenol metabolism
Organism: Klebsiella pneumoniae NTUH K2044
25 reactions and 29 genes.
Reactions are grouped by the subsystem they have in other AGORA2 strains.

1. S-Adenosyl-L-methionine:zymosterol C-methyltransferase
   S-Adenosyl-L-methionine + zymosterol ⇌ S-Adenosyl-L-homocysteine + Fecosterol + H+  (cytoplasm)
   Genes: WP_002915933.1 or KP1_RS21040

2. S-Adenosyl-L-methionine: Cycloartenol Methyltransferase
   S-Adenosyl-L-methionine + Cycloartenol ⇌ 24-Methylenecycloartanol + S-Adenosyl-L-homocysteine + H+  (cytoplasm)
   Genes: WP_002915933.1 or KP1_RS21040

3. S-Adenosyl-L-methionine:cytochrome-c-L-lysine N6-methyltransferase
   Protein N6,N6-dimethyl-L-lysine + S-Adenosyl-L-methionine ⇌ Protein N6,N6,N6-trimethyl-L-lysine + S-Adenosyl-L-homocysteine  (cytoplasm)
   Genes: KP1_RS18025

4. S-Adenosyl-L-methionine:calmodulin-L-lysine N6-methyltransferase
   S-Adenosyl-L-methionine + Calmodulin L-lysine ⇌ S-Adenosyl-L-homocysteine + Calmodulin N6-methyl-L-lysine + H+  (cytoplasm)
   Genes: KP1_RS18025

5. S-adenosyl-L-methionine:16-methoxy-2,3-dihydro-3-hydroxytabersonine N-methyltransferase
   16-Methoxy-2,3-dihydro-3-hydroxytabersonine + S-Adenosyl-L-methionine ⇌ S-Adenosyl-L-homocysteine + Deacetoxyvindoline + H+  (cytoplasm)
   Genes: WP_002888841.1 or KP1_RS04655

6. S-Adenosyl-L-methionine:5,7,4-trihydroxyflavone 4-O-methyltransferase
   S-Adenosyl-L-methionine + Apigenin ⇌ Acacetin + S-Adenosyl-L-homocysteine + H+  (cytoplasm)
   Genes: WP_002907788.1 or WP_012737325.1 or KP1_RS14360

7. UDP-glucose:cyanidin 3-O-rutinoside 5-O-beta-D-glucosyltransferase
   Cyanidin 3-O-rhamnosylglucoside + UDPglucose ⇌ Cyanidin 3-O-rutinoside 5-O-beta-D-glucoside + H+ + UDP  (cytoplasm)
   Genes: KP1_RS11165

8. hydroxycinnamoyl-CoA:anthocyanidin 3,5-diglucoside 5-O-glucoside-6-O-hydroxycinnamoyltransferase
   Caffeoyl-CoA + Pelargonidin 3,5-di-beta-D-glucoside ⇌ CoA + H+ + Pelargonidin 3-glucoside 5-caffeoylglucoside  (cytoplasm)
   Genes: KP1_RS25655

9. hydroxycinnamoyl-CoA:anthocyanidin 3,5-diglucoside 5-O-glucoside-6-O-hydroxycinnamoyltransferase
   Caffeoyl-CoA + Delphinidin 3,5-diglucoside ⇌ CoA + Delphinidin 3-glucoside 5-caffoyl-glucoside + H+  (cytoplasm)
   Genes: KP1_RS25655

10. hydroxycinnamoyl-CoA:anthocyanidin 3,5-diglucoside 5-O-glucoside-6-O-hydroxycinnamoyltransferase
   4-coumaroyl-CoA(4-) + Pelargonidin 3,5-di-beta-D-glucoside ⇌ Pelargonidin 3-O-beta-D-glucoside 5-O-(6-coumaroyl-beta-D-glucoside) + CoA  (cytoplasm)
   Genes: KP1_RS25655

11. hydroxycinnamoyl-CoA:anthocyanidin 3,5-diglucoside 5-O-glucoside-6-O-hydroxycinnamoyltransferase
   4-coumaroyl-CoA(4-) + Delphinidin 3,5-diglucoside ⇌ Delphinidin 3-O-beta-D-glucoside 5-O-(6-coumaroyl-beta-D-glucoside) + CoA  (cytoplasm)
   Genes: KP1_RS25655

12. hydroxycinnamoyl-CoA:anthocyanidin 3,5-diglucoside 5-O-glucoside-6-O-hydroxycinnamoyltransferase
   Caffeoyl-CoA + Cyanin ⇌ Cyanidin 3-glucoside 5-caffeoylglucoside + CoA + H+  (cytoplasm)
   Genes: KP1_RS25655

13. hydroxycinnamoyl-CoA:anthocyanidin 3,5-diglucoside 5-O-glucoside-6-O-hydroxycinnamoyltransferase
   4-coumaroyl-CoA(4-) + Cyanin ⇌ Cyanidin 3-O-beta-D-glucoside 5-O-(6-coumaroyl-beta-D-glucoside) + CoA  (cytoplasm)
   Genes: KP1_RS25655

14. Malonyl-CoA:anthranilate N-malonyltransferase
   anthranilate + Malonyl-CoA ⇌ CoA + N-Malonylanthranilate  (cytoplasm)
   Genes: WP_002889295.1 or KP1_RS04875

15. 4-Methylcatechol:oxygen 1,2-oxidoreductase(decyclizing)
   4-Methylcatechol + O2 ⇌ 3-Methyl-cis,cis-muconate + 2 H+  (cytoplasm)
   Genes: WP_014907526.1 or KP1_RS13715

16. (R)-mandelate:NAD+ 2-oxidoreductase
   NAD+ + (R)-Mandelate ⇌ Benzoylformate + H+ + NADH  (cytoplasm)
   Genes: KP1_RS23905 or WP_002913227.1 or WP_002920570.1 or KP1_RS13155 or WP_014907567.1

17. UDP-glucose:pelargonidin 3-O-rutinoside 5-O-beta-D-glucosyltransferase
   Pelargonidin 3-O-rutinoside + UDPglucose ⇌ H+ + Pelargonidin 3-rutinoside-5-glucopyranoside + UDP  (cytoplasm)
   Genes: KP1_RS11165

18. quercetin:oxygen 2,3-oxidoreductase (decyclizing)
   O2 + Quercetin ⇌ 2-Protocatechoylphloroglucinolcarboxylate + carbon monoxide  (cytoplasm)
   Genes: WP_004199757.1 or WP_014906835.1

19. (R)-(+)-Citronellal:NAD+ Oxidoreductase
   H2O + NAD+ + (R)-(+)-Citronellal ⇌ Citronellate + 2 H+ + NADH  (cytoplasm)
   Genes: KP1_RS23905 or WP_002913227.1 or WP_002920570.1 or KP1_RS13155 or WP_014907567.1

20. (S)-(-)-Citronellal:NAD+ Oxidoreductase
   H2O + NAD+ + (S)-3,7-Dimethyloct-6-enal ⇌ Citronellate + 2 H+ + NADH  (cytoplasm)
   Genes: KP1_RS23905 or WP_014907567.1 or WP_002913227.1 or WP_002920570.1 or KP1_RS13155

21. UDPglucose:trans-cinnamate beta-D-glucosyltransferase
   trans-Cinnamate + UDPglucose ⇌ trans-Cinnamoyl beta-D-glucoside + UDP  (cytoplasm)
   Genes: WP_004177935.1

22. thiomorpholine-3-carboxylate:NADP+ 5,6-oxidoreductase
   NADP+ + Thiomorpholine 3-carboxylate ⇌ 3,4-Dehydrothiomorpholine-3-carboxylate + H+ + NADPH  (cytoplasm)
   Genes: KP1_RS19670 or WP_014907085.1 or KP1_RS09165 or WP_014907862.1

23. thiomorpholine-3-carboxylate:NAD+ 5,6-oxidoreductase
   NAD+ + Thiomorpholine 3-carboxylate ⇌ 3,4-Dehydrothiomorpholine-3-carboxylate + H+ + NADH  (cytoplasm)
   Genes: WP_014907862.1 or KP1_RS19670 or KP1_RS09165 or WP_014907085.1

24. violaxanthin-neoxanthin isomerase (epoxide-opening)
   Violaxanthin ⇌ Neoxanthin  (cytoplasm)
   Genes: WP_012737375.1 or KP1_RS03915 or KP1_RS08085

25. violaxanthin-neoxanthin isomerase (epoxide-opening)
   9-cis-Neoxanthin ⇌ 9-cis-Violaxanthin  (cytoplasm)
   Genes: WP_012737375.1 or KP1_RS08085 or KP1_RS03915